Path2Models BMID000000140457: Fatty acid biosynthesis
Organism: Clavibacter michiganensis subsp. sepedonicus (strain ATCC 33113 / JCM 9667)
20 reactions and 13 genes.
The model assigns no subsystems; reactions are grouped by the KEGG pathway of their KEGG reaction, so a group may be only a fragment of its pathway. Arrows are two-way because the pipeline did not curate directions.

1. R07763, EC 1.1.1.100
   H(+) + 3-Oxostearoyl-[acp] + NADPH <-> 3-Hydroxyoctadecanoyl-[acp] + NADP(+)  (intracellular)
   Genes: CMS_RS03710 [CMS_0736] or CMS_RS07265 [CMS_1466] or CMS_RS07270 [CMS_1467] or fabG [CMS_1966]
   KEGG R07763

2. (3R)-3-Hydroxypalmitoyl-[acyl-carrier-protein]:NADP+ oxidoreductase, EC 1.1.1.100, 2.3.1.85, 2.3.1.86
   H(+) + 3-oxopalmitoyl-[acyl-carrier protein] + NADPH <-> (3R)-3-Hydroxypalmitoyl-[acyl-carrier protein] + NADP(+)  (intracellular)
   Genes: CMS_RS03710 [CMS_0736] or CMS_RS07265 [CMS_1466] or CMS_RS07270 [CMS_1467] or fabG [CMS_1966]
   KEGG R04543

3. (3R)-3-Hydroxytetradecanoyl-[acyl-carrier-protein]:NADP+ oxidoreductase, EC 1.1.1.100, 2.3.1.85, 2.3.1.86
   H(+) + 3-Oxotetradecanoyl-[acp] + NADPH <-> (3R)-3-Hydroxytetradecanoyl-[acyl-carrier protein] + NADP(+)  (intracellular)
   Genes: CMS_RS03710 [CMS_0736] or CMS_RS07265 [CMS_1466] or CMS_RS07270 [CMS_1467] or fabG [CMS_1966]
   KEGG R04566

4. (3R)-3-Hydroxydodecanoyl-[acyl-carrier-protein]:NADP+ oxidoreductase, EC 1.1.1.100, 2.3.1.85, 2.3.1.86
   H(+) + 3-Oxododecanoyl-[acp] + NADPH <-> (R)-3-Hydroxydodecanoyl-[acp] + NADP(+)  (intracellular)
   Genes: CMS_RS03710 [CMS_0736] or CMS_RS07265 [CMS_1466] or CMS_RS07270 [CMS_1467] or fabG [CMS_1966]
   KEGG R04964

5. (3R)-3-Hydroxydecanoyl-[acyl-carrier-protein]:NADP+ oxidoreductase, EC 1.1.1.100, 2.3.1.85, 2.3.1.86
   H(+) + 3-Oxodecanoyl-[acp] + NADPH <-> (3R)-3-Hydroxydecanoyl-[acyl-carrier protein] + NADP(+)  (intracellular)
   Genes: CMS_RS03710 [CMS_0736] or CMS_RS07265 [CMS_1466] or CMS_RS07270 [CMS_1467] or fabG [CMS_1966]
   KEGG R04534

6. (3R)-3-Hydroxyoctanoyl-[acyl-carrier-protein]:NADP+ oxidoreductase, EC 1.1.1.100, 2.3.1.85, 2.3.1.86
   H(+) + 3-Oxooctanoyl-[acp] + NADPH <-> (3R)-3-Hydroxyoctanoyl-[acyl-carrier protein] + NADP(+)  (intracellular)
   Genes: CMS_RS03710 [CMS_0736] or CMS_RS07265 [CMS_1466] or CMS_RS07270 [CMS_1467] or fabG [CMS_1966]
   KEGG R04536

7. (3R)-3-Hydroxyhexanoyl-[acyl-carrier-protein]:NADP+ oxidoreductase, EC 1.1.1.100, 2.3.1.85, 2.3.1.86
   H(+) + 3-Oxohexanoyl-[acp] + NADPH <-> (R)-3-Hydroxyhexanoyl-[acp] + NADP(+)  (intracellular)
   Genes: CMS_RS03710 [CMS_0736] or CMS_RS07265 [CMS_1466] or CMS_RS07270 [CMS_1467] or fabG [CMS_1966]
   KEGG R04953

8. (3R)-3-Hydroxybutanoyl-[acyl-carrier protein]:NADP+ oxidoreductase, EC 1.1.1.100, 2.3.1.85, 2.3.1.86
   H(+) + acetoacetyl-[acyl-carrier protein] + NADPH <-> NADP(+) + (3R)-3-Hydroxybutanoyl-[acyl-carrier protein]  (intracellular)
   Genes: CMS_RS03710 [CMS_0736] or CMS_RS07265 [CMS_1466] or CMS_RS07270 [CMS_1467] or fabG [CMS_1966]
   KEGG R04533

9. acetyl-CoA:[acyl-carrier-protein] S-acetyltransferase, EC 2.3.1.179, 2.3.1.180, 2.3.1.38, 2.3.1.41, 2.3.1.85, 2.3.1.86
   CoA + acetyl-[acyl-carrier protein] <-> acetyl-CoA(4-) + holo-[acyl-carrier protein]  (intracellular)
   Genes: CMS_RS07960 [CMS_1601] or CMS_RS09175 [CMS_1848]
   KEGG R01624

10. R07762, EC 2.3.1.179, 2.3.1.199, 2.3.1.41
   CO(2) + 3-Oxostearoyl-[acp] + holo-[acyl-carrier protein] <-> carboxyacetyl-[acyl-carrier protein] + palmitoyl-[acyl-carrier protein]  (intracellular)
   Genes: CMS_RS07950 [CMS_1599]
   KEGG R07762

11. Acyl-[acyl-carrier-protein]:malonyl-[acyl-carrier-protein] C-acyltransferase (decarboxylating), EC 2.3.1.179, 2.3.1.180, 2.3.1.41, 2.3.1.85, 2.3.1.86
   acetyl-[acyl-carrier protein] + carboxyacetyl-[acyl-carrier protein] <-> acetoacetyl-[acyl-carrier protein] + CO(2) + holo-[acyl-carrier protein]  (intracellular)
   Genes: CMS_RS07960 [CMS_1601] or CMS_RS09175 [CMS_1848] or CMS_RS07950 [CMS_1599]
   KEGG R04355

12. Tetradecanoyl-[acyl-carrier protein]:malonyl-[acyl-carrier-protein] C-acyltransferase (decarboxylating), EC 2.3.1.179, 2.3.1.180, 2.3.1.41, 2.3.1.85, 2.3.1.86
   CO(2) + 3-oxopalmitoyl-[acyl-carrier protein] + holo-[acyl-carrier protein] <-> carboxyacetyl-[acyl-carrier protein] + myristoyl-[acyl-carrier protein]  (intracellular)
   Genes: CMS_RS07950 [CMS_1599]
   KEGG R04968

13. dodecanoyl-[acyl-carrier-protein]:malonyl-[acyl-carrier-protein] C-acyltransferase (decarboxylating), EC 2.3.1.179, 2.3.1.180, 2.3.1.41, 2.3.1.85, 2.3.1.86
   CO(2) + 3-Oxotetradecanoyl-[acp] + holo-[acyl-carrier protein] <-> carboxyacetyl-[acyl-carrier protein] + a dodecanoyl-[acp]  (intracellular)
   Genes: CMS_RS07950 [CMS_1599]
   KEGG R04726

14. Decanoyl-[acyl-carrier protein]:malonyl-[acyl-carrier-protein] C-acyltransferase (decarboxylating), EC 2.3.1.179, 2.3.1.180, 2.3.1.41, 2.3.1.85, 2.3.1.86
   CO(2) + 3-Oxododecanoyl-[acp] + holo-[acyl-carrier protein] <-> decanoyl-[acyl-carrier protein] + carboxyacetyl-[acyl-carrier protein]  (intracellular)
   Genes: CMS_RS07950 [CMS_1599]
   KEGG R04963

15. Octanoyl-[acyl-carrier protein]:malonyl-[acyl-carrier-protein] C-acyltransferase (decarboxylating), EC 2.3.1.179, 2.3.1.180, 2.3.1.41, 2.3.1.85, 2.3.1.86
   CO(2) + 3-Oxodecanoyl-[acp] + holo-[acyl-carrier protein] <-> carboxyacetyl-[acyl-carrier protein] + octanoyl-[acyl-carrier protein]  (intracellular)
   Genes: CMS_RS07950 [CMS_1599]
   KEGG R04960

16. hexanoyl-[acyl-carrier protein]:malonyl-[acyl-carrier-protein] C-acyltransferase (decarboxylating), EC 2.3.1.179, 2.3.1.180, 2.3.1.41, 2.3.1.85, 2.3.1.86
   CO(2) + 3-Oxooctanoyl-[acp] + holo-[acyl-carrier protein] <-> carboxyacetyl-[acyl-carrier protein] + Hexanoyl-[acp]  (intracellular)
   Genes: CMS_RS07950 [CMS_1599]
   KEGG R04957

17. butyryl-[acyl-carrier protein]:malonyl-[acyl-carrier-protein] C-acyltransferase (decarboxylating), EC 2.3.1.179, 2.3.1.180, 2.3.1.41, 2.3.1.85, 2.3.1.86
   CO(2) + 3-Oxohexanoyl-[acp] + holo-[acyl-carrier protein] <-> carboxyacetyl-[acyl-carrier protein] + Butyryl-[acp]  (intracellular)
   Genes: CMS_RS07950 [CMS_1599]
   KEGG R04952

18. Malonyl-CoA:[acyl-carrier-protein] S-malonyltransferase, EC 2.3.1.0, 2.3.1.39, 2.3.1.85, 2.3.1.86
   CoA + carboxyacetyl-[acyl-carrier protein] <-> malonyl-CoA(5-) + holo-[acyl-carrier protein]  (intracellular)
   Genes: CMS_RS07965 [CMS_1602]
   KEGG R01626

19. Acetyl-CoA:carbon-dioxide ligase (ADP-forming), EC 6.4.1.2
   H(+) + malonyl-CoA(5-) + ADP + phosphate <-> acetyl-CoA(4-) + ATP + bicarbonate  (intracellular)
   Genes: CMS_RS03045 [CMS_0609]
   KEGG R00742

20. Palmitate:CoA ligase (AMP-forming), EC 6.2.1.12, 6.2.1.3
   diphosphate(3-) + AMP + palmitoyl-CoA <-> palmitate + CoA + ATP  (intracellular)
   Genes: CMS_RS05290 [CMS_1059] or CMS_RS05380 [CMS_1081] or CMS_RS06695 [CMS_1354] or CMS_RS11660 [CMS_2360]
   KEGG R01280

Genes: CMS_RS07950, CMS_RS03710, CMS_RS07265, CMS_RS07270, fabG, CMS_RS07960, CMS_RS09175, CMS_RS07965, CMS_RS05290, CMS_RS05380, CMS_RS06695, CMS_RS11660, CMS_RS03045